SRR9274575.asm1 (Gibbons-Lab/2021_microbiome_course_data): Starch and sucrose metabolism
Organism: an organism or community that the file does not name
13 reactions and 11 genes.
The model file names no subsystems; reactions are grouped by the subsystem or pathway that their identifiers have in BiGG, VMH, KEGG or MetaCyc, so a group may be only a fragment of its pathway.

- Cellobiose + H2O <-> 2 D-Glucose in the cytosol. Beta-glucosidase (EC 3.2.1.21, 3.2.1.74), encoded by k141_19_6 or k141_48_7.
- H2O + Maltose 6'-phosphate <-> D-Glucose 6-phosphate + D-Glucose in the cytosol. Maltose 6  phosphate glucosidase (EC 3.2.1.122), no gene assigned.
- H2O + Sucrose 6-phosphate -> Beta-D-fructose + D-Glucose 6-phosphate in the cytosol. FFSD_2, encoded by k141_14_61.
- 4 ADPglucose -> 4 ADP + Glycogen 4 units linear glucan + 4 H+ in the cytosol. Glycogen synthase  ADPGlc   4 units, no gene assigned.
- Glycogen 4 units linear glucan -> Branching glycogen 4 units in the cytosol. 1 4 alpha glucan branching enzyme  glyg4n   bglyg4n, encoded by k141_26_23.
- Branching glycogen 4 units + 4 Phosphate -> 4 D-Glucose 1-phosphate in the cytosol. Glycogen phosphorylase  4 units, encoded by k141_46_4.
- Branching glycogen 4 units -> Glycogen 4 units linear glucan in the cytosol. Glycogen debranching enzyme  bglyg4n   glyg4n, encoded by k141_26_6.
- Glycogen 4 units linear glucan + 4 Phosphate -> 4 D-Glucose 1-phosphate in the cytosol. Glycogen phosphorylase  4 units, encoded by k141_46_4.
- Branching glycogen 4 units + H2O -> Maltotetraose in the cytosol. Isoamylase, encoded by k141_26_6.
- ATP + Maltose <-> ADP + H+ + Alpha-maltose 1-phosphate in the cytosol. RXN-12960, encoded by k141_52_56.
- 2 Alpha-maltose 1-phosphate -> Glycogen 4 units linear glucan + 2 Phosphate in the cytosol. Maltosyltransferase  4 units specific, encoded by k141_28_73.
- H2O + Maltose -> 2 D-Glucose in the cytosol. Alpha glucosidase (EC 3.2.1.20), encoded by k141_13_14 or k141_14_14 or k141_52_56.
- Maltose + Phosphate -> H2O + Maltose 6'-phosphate in the cytosol. MNXR86162, encoded by k141_52_78.